AGORA2 Salmonella enterica subsp enterica serovar Heidelberg str 41563: Galactose metabolism
Organism: Salmonella enterica subsp enterica serovar Heidelberg str 41563
12 reactions and 20 genes.

reaction | equation | compartment | EC | gene rule | PMID
galactose-6-phosphate isomerase | 6-Phospho-D-galactose ⇌ D-Tagatose 6-phosphate | cytosol | 5.3.1.26 | SEEH1563_RS45015 or WP_000151691.1 | -
Galactitol-1-phosphate dehydrogenase | Galactitol 1-phosphate + NAD+ ⇌ H+ + NADH + D-Tagatose 6-phosphate | cytosol | 1.1.1.251 | (SEEH1563_RS29125 or WP_000844165.1) or (SEEH1563_RS29125 or WP_000844165.1) | -
galactonate dehydratase | D-Galactonate → 2-Dehydro-3-deoxy-D-galactonate + H2O | cytosol | 4.2.1.6 | SEEH1563_RS36395 or SEEH1563_RS36395 | -
2-dehydro-3-deoxygalactonokinase | 2-Dehydro-3-deoxy-D-galactonate + ATP → 2-Dehydro-3-deoxy-D-galactonate 6-phosphate + ADP + H+ | cytosol | 2.7.1.58 | SEEH1563_RS36405 | -
2-dehydro-3-deoxy-6-phosphogalactonate aldolase | 2-Dehydro-3-deoxy-D-galactonate 6-phosphate ⇌ Glyceraldehyde 3-phosphate + Pyruvate | cytosol | 4.1.2.21 | SEEH1563_RS36400 or SEEH1563_RS43970 | -
Galactokinase | ATP + D-Galactose → ADP + D-galactopyranose 1-phosphate + H+ | cytosol | 2.7.1.6 | SEEH1563_RS47630 or WP_001049365.1 | -
Galactose-1-Phosphate Uridylyltransferase | D-galactopyranose 1-phosphate + H+ + UTP ⇌ Diphosphate + UDP-D-galactose(2-) | cytosol | 2.7.7.10, 2.7.7.64 | WP_000187473.1 or SEEH1563_RS47635 | -
UDPglucose 4-Epimerase | UDPglucose ⇌ UDP-D-galactose(2-) | cytosol | 5.1.3.2 | WP_001265465.1 or SEEH1563_RS47640 or SEEH1563_RS38445 | -
UDPglucose-Hexose-1-Phosphate Uridylyltransferase | D-galactopyranose 1-phosphate + UDPglucose ⇌ D-Glucose 1-phosphate + UDP-D-galactose(2-) | cytosol | 2.7.7.12 | - | -
UTP-Glucose-1-Phosphate Uridylyltransferase | D-Glucose 1-phosphate + H+ + UTP ⇌ Diphosphate + UDPglucose | cytosol | 2.7.7.9 | WP_000981469.1 or SEEH1563_RS26155 or WP_000729450.1 or SEEH1563_RS41895 | -
galactitol-1-phosphate:NAD+ oxidoreductase | Galactitol 1-phosphate + NAD+ ⇌ L-Tagatose 6-phosphate + NADH | cytosol | - | WP_000844165.1 or SEEH1563_RS29125 | -
1,4-Lactone hydroxyacylhydrolase | 1,4-Lactone + H2O ⇌ 4-Hydroxyacid + H+ | cytosol | - | WP_000560527.1 | -

Genes: SEEH1563_RS36405, SEEH1563_RS36400, SEEH1563_RS43970, SEEH1563_RS45015, WP_000151691.1, SEEH1563_RS36395, SEEH1563_RS47630, WP_001049365.1, WP_000187473.1, SEEH1563_RS47635, WP_000981469.1, SEEH1563_RS26155, WP_000729450.1, SEEH1563_RS41895, SEEH1563_RS29125, WP_000844165.1, WP_000560527.1, WP_001265465.1, SEEH1563_RS47640, SEEH1563_RS38445